L-aspartate degradation I in an organism or community that the file does not name
Subsystem of B_fragilis_NCTC9343 (cumbof/muODE), a genome-scale metabolic model of an organism or community that the file does not name. It holds 7 reactions and 3 genes.

reaction | equation | compartment | EC | gene rule | PMID
rxn00260_c0: L-Aspartate:2-oxoglutarate aminotransferase | 2-Oxoglutarate + L-Aspartate <=> Oxaloacetate + L-Glutamate | cytosol | 2.6.1.1, 2.6.1.57, 2.6.1.27 | NC_003228_3_1364 or NC_003228_3_3791 or NC_003228_3_518 | -
rxn00493_c0: L-Phenylalanine:2-oxoglutarate aminotransferase | 2-Oxoglutarate + L-Phenylalanine <=> L-Glutamate + Phenylpyruvate | cytosol | 2.6.1.1, 2.6.1.57, 2.6.1.27 | NC_003228_3_1364 or NC_003228_3_3791 or NC_003228_3_518 | -
rxn00527_c0: L-Tyrosine:2-oxoglutarate aminotransferase | 2-Oxoglutarate + L-Tyrosine <=> L-Glutamate + p-hydroxyphenylpyruvate | cytosol | 2.6.1.1, 2.6.1.57, 2.6.1.27 | NC_003228_3_1364 or NC_003228_3_3791 or NC_003228_3_518 | -
rxn00647_c0: L-Cysteine:2-oxoglutarate aminotransferase | 2-Oxoglutarate + L-Cysteine <=> L-Glutamate + Mercaptopyruvate | cytosol | 2.6.1.1, 2.6.1.57, 2.6.1.27 | NC_003228_3_1364 or NC_003228_3_3791 or NC_003228_3_518 | -
rxn01757_c0: L-Cysteate:2-oxoglutarate aminotransferase | 2-Oxoglutarate + L-Cysteate <=> L-Glutamate + 3-Sulfopyruvate | cytosol | 2.6.1.1, 2.6.1.57, 2.6.1.27 | NC_003228_3_1364 or NC_003228_3_3791 or NC_003228_3_518 | -
rxn01906_c0: 3-Sulfino-L-alanine:2-oxoglutarate aminotransferase | 2-Oxoglutarate + 3-Sulfinoalanine <=> L-Glutamate + 3-Sulfinopyruvate | cytosol | 2.6.1.1, 2.6.1.57, 2.6.1.27 | NC_003228_3_1364 or NC_003228_3_3791 or NC_003228_3_518 | -
rxn15507_c0: L-erythro-4-Hydroxyglutamate:2-oxoglutarate aminotransferase | 2-Oxoglutarate + (2S,4R)-2-amino-4-hydroxypentanedioate <=> L-Glutamate + (2R)-2-hydroxy-4-oxopentanedioate | cytosol | 2.6.1.1, 2.6.1.57, 2.6.1.27 | NC_003228_3_1364 or NC_003228_3_3791 or NC_003228_3_518 | -

Genes: NC_003228_3_1364, NC_003228_3_3791, NC_003228_3_518